# Purine metabolism - Listeria monocytogenes FSL R2-561
KEGG pathway lmg00230
Organism: Listeria monocytogenes FSL R2-561 (Prokaryotes > Bacteria > Bacilli > Listeria)
Projected from a reference pathway through KEGG orthologs, so not all of it need apply to this organism.
Class: Metabolism > Nucleotide metabolism

De novo purine biosynthesis, PRPP + glutamine => IMP (module M00048, complete in this genome)
Step 1: 5-Phospho-alpha-D-ribose 1-diphosphate + L-Glutamine => 5-Phosphoribosylamine. 5-Phosphoribosylamine + Diphosphate + L-Glutamate <=> L-Glutamine + 5-Phospho-alpha-D-ribose 1-diphosphate + H2O (R01072, EC 2.4.2.14). Catalysed by amidophosphoribosyltransferase: LMKG_02585.
Step 2: 5-Phosphoribosylamine => 5'-Phosphoribosylglycinamide. ATP + 5-Phosphoribosylamine + Glycine <=> ADP + Orthophosphate + 5'-Phosphoribosylglycinamide (R04144, EC 6.3.4.13). Catalysed by phosphoribosylamine---glycine ligase: LMKG_02589.
Step 3: 5'-Phosphoribosylglycinamide => 5'-Phosphoribosyl-N-formylglycinamide. 10-Formyltetrahydrofolate + 5'-Phosphoribosylglycinamide <=> Tetrahydrofolate + 5'-Phosphoribosyl-N-formylglycinamide (R04325, EC 2.1.2.2). Catalysed by phosphoribosylglycinamide formyltransferase 1: LMKG_02587.
Step 4: 5'-Phosphoribosyl-N-formylglycinamide => 2-(Formamido)-N1-(5'-phosphoribosyl)acetamidine. ATP + 5'-Phosphoribosyl-N-formylglycinamide + L-Glutamine + H2O <=> ADP + Orthophosphate + 2-(Formamido)-N1-(5'-phosphoribosyl)acetamidine + L-Glutamate (R04463, EC 6.3.5.3). Catalysed by phosphoribosylformylglycinamidine synthase subunit PurS: LMKG_02582; phosphoribosylformylglycinamidine synthase subunit PurQ / glutaminase: LMKG_02583; phosphoribosylformylglycinamidine synthase subunit PurL: LMKG_02584.
Step 5: 2-(Formamido)-N1-(5'-phosphoribosyl)acetamidine => Aminoimidazole ribotide. ATP + 2-(Formamido)-N1-(5'-phosphoribosyl)acetamidine <=> ADP + Orthophosphate + Aminoimidazole ribotide (R04208, EC 6.3.3.1). Catalysed by phosphoribosylformylglycinamidine cyclo-ligase: LMKG_02586.
Step 6: Aminoimidazole ribotide => 5-Carboxyamino-1-(5-phospho-D-ribosyl)imidazole. ATP + Aminoimidazole ribotide + HCO3- <=> ADP + Orthophosphate + 5-Carboxyamino-1-(5-phospho-D-ribosyl)imidazole (R07404, EC 6.3.4.18). Catalysed by 5-(carboxyamino)imidazole ribonucleotide synthase: LMKG_02579.
Step 7: 5-Carboxyamino-1-(5-phospho-D-ribosyl)imidazole <=> 1-(5-Phospho-D-ribosyl)-5-amino-4-imidazolecarboxylate (R07405, EC 5.4.99.18). Catalysed by 5-(carboxyamino)imidazole ribonucleotide mutase: LMKG_02578.
Step 8: 1-(5-Phospho-D-ribosyl)-5-amino-4-imidazolecarboxylate <=> 1-(5'-Phosphoribosyl)-5-amino-4-(N-succinocarboxamide)-imidazole. ATP + 1-(5-Phospho-D-ribosyl)-5-amino-4-imidazolecarboxylate + L-Aspartate <=> ADP + Orthophosphate + 1-(5'-Phosphoribosyl)-5-amino-4-(N-succinocarboxamide)-imidazole (R04591, EC 6.3.2.6). Catalysed by phosphoribosylaminoimidazole-succinocarboxamide synthase: LMKG_02581.
Step 9: 1-(5'-Phosphoribosyl)-5-amino-4-(N-succinocarboxamide)-imidazole <=> 1-(5'-Phosphoribosyl)-5-amino-4-imidazolecarboxamide. 1-(5'-Phosphoribosyl)-5-amino-4-(N-succinocarboxamide)-imidazole <=> Fumarate + 1-(5'-Phosphoribosyl)-5-amino-4-imidazolecarboxamide (R04559, EC 4.3.2.2). Catalysed by adenylosuccinate lyase: LMKG_02580.
Step 10: 1-(5'-Phosphoribosyl)-5-amino-4-imidazolecarboxamide => 1-(5'-Phosphoribosyl)-5-formamido-4-imidazolecarboxamide. 10-Formyltetrahydrofolate + 1-(5'-Phosphoribosyl)-5-amino-4-imidazolecarboxamide <=> Tetrahydrofolate + 1-(5'-Phosphoribosyl)-5-formamido-4-imidazolecarboxamide (R04560, EC 2.1.2.3). Catalysed by phosphoribosylaminoimidazolecarboxamide formyltransferase / IMP cyclohydrolase: LMKG_02588.
Step 11: 1-(5'-Phosphoribosyl)-5-formamido-4-imidazolecarboxamide <=> IMP. IMP + H2O <=> 1-(5'-Phosphoribosyl)-5-formamido-4-imidazolecarboxamide (R01127, EC 3.5.4.10). Catalysed by phosphoribosylaminoimidazolecarboxamide formyltransferase / IMP cyclohydrolase: LMKG_02588.

Guanine ribonucleotide biosynthesis, IMP => GDP,GTP (module M00050, complete in this genome)
Step 1: IMP => Xanthosine 5'-phosphate. IMP + NAD+ + H2O <=> Xanthosine 5'-phosphate + NADH + H+ (R01130, EC 1.1.1.205). Catalysed by IMP dehydrogenase: LMKG_02193, LMKG_02080.
Step 2: Xanthosine 5'-phosphate => GMP. ATP + Xanthosine 5'-phosphate + Ammonia <=> AMP + Diphosphate + GMP (R01230, EC 6.3.5.2). Catalysed by GMP synthase (glutamine-hydrolysing): LMKG_01824. Alternatively: ATP + Xanthosine 5'-phosphate + L-Glutamine + H2O <=> AMP + Diphosphate + GMP + L-Glutamate (R01231, EC 6.3.5.2). Catalysed by GMP synthase (glutamine-hydrolysing): LMKG_01824.
Step 3: GMP <=> GDP. ATP + GMP <=> ADP + GDP (R00332, EC 2.7.4.8). Catalysed by guanylate kinase: LMKG_00511.
Step 4: GDP <=> GTP. ATP + GDP <=> ADP + GTP (R00330, EC 2.7.4.6). Catalysed by nucleoside-diphosphate kinase: LMKG_00405.

Adenine ribonucleotide biosynthesis, IMP => ADP,ATP (module M00049, complete in this genome)
Step 1: IMP => N6-(1,2-Dicarboxyethyl)-AMP. GTP + IMP + L-Aspartate <=> GDP + Orthophosphate + N6-(1,2-Dicarboxyethyl)-AMP (R01135, EC 6.3.4.4). Catalysed by adenylosuccinate synthase: LMKG_02273.
Step 2: N6-(1,2-Dicarboxyethyl)-AMP => AMP. N6-(1,2-Dicarboxyethyl)-AMP <=> Fumarate + AMP (R01083, EC 4.3.2.2). Catalysed by adenylosuccinate lyase: LMKG_02580.
Step 3: AMP <=> ADP. ATP + AMP <=> 2 ADP (R00127, EC 2.7.4.3). Catalysed by adenylate kinase: LMKG_02894.
Step 4: ADP <=> ATP. ATP + NDP <=> ADP + Nucleoside triphosphate (R00331, EC 2.7.4.6). Catalysed by nucleoside-diphosphate kinase: LMKG_00405.

Deoxyribonucleotide biosynthesis, ADP/GDP/CDP/UDP => dATP/dGTP/dCTP/dUTP (module M00053, complete in this genome)
Step 1: ADP => dADP. dADP + Thioredoxin disulfide + H2O <=> Thioredoxin + ADP (R02017, EC 1.17.4.1). Catalysed by ribonucleoside-diphosphate reductase alpha chain: LMKG_03197; ribonucleoside-diphosphate reductase beta chain: LMKG_00160.
Step 2: dADP <=> dATP. ATP + dADP <=> ADP + dATP (R01137, EC 2.7.4.6). Catalysed by nucleoside-diphosphate kinase: LMKG_00405.
Step 3: New starting compound: GDP => dGDP. dGDP + Thioredoxin disulfide + H2O <=> GDP + Thioredoxin (R02019, EC 1.17.4.1). Catalysed by ribonucleoside-diphosphate reductase alpha chain: LMKG_03197; ribonucleoside-diphosphate reductase beta chain: LMKG_00160.
Step 4: dGDP <=> dGTP. ATP + dGDP <=> ADP + dGTP (R01857, EC 2.7.4.6). Catalysed by nucleoside-diphosphate kinase: LMKG_00405.
Step 5: New starting compound: CDP => dCDP. dCDP + Thioredoxin disulfide + H2O <=> Thioredoxin + CDP (R02024, EC 1.17.4.1). Catalysed by ribonucleoside-diphosphate reductase alpha chain: LMKG_03197; ribonucleoside-diphosphate reductase beta chain: LMKG_00160.
Step 6: dCDP => dCTP. ATP + dCDP <=> ADP + dCTP (R02326, EC 2.7.4.6). Catalysed by nucleoside-diphosphate kinase: LMKG_00405.
Step 7: New starting compound: UDP => dUDP. dUDP + Thioredoxin disulfide + H2O <=> Thioredoxin + UDP (R02018, EC 1.17.4.1). Catalysed by ribonucleoside-diphosphate reductase alpha chain: LMKG_03197; ribonucleoside-diphosphate reductase beta chain: LMKG_00160.
Step 8: dUDP => dUTP. ATP + dUDP <=> ADP + dUTP (R02331, EC 2.7.4.6). Catalysed by nucleoside-diphosphate kinase: LMKG_00405.

Guanine ribonucleotide degradation, GMP => Urate (module M00959, partly present)
Step 1: GMP => Guanosine. GMP + H2O <=> Guanosine + Orthophosphate (R01227, EC 3.1.3.5). Catalysed by 5'-nucleotidase: LMKG_02195.
Step 2: Guanosine <=> Guanine. Guanosine + Orthophosphate <=> Guanine + alpha-D-Ribose 1-phosphate (R02147, EC 2.4.2.1). Catalysed by purine-nucleoside phosphorylase: LMKG_00377; purine-nucleoside phosphorylase: LMKG_00481.
Step 3: Guanine => Xanthine. Reaction R01676. No gene is listed for this step.
Step 4: Xanthine => Urate. Reaction R02103 or R02107. No gene is listed for this step.

Further reactions
* IMP => Inosine. IMP + H2O <=> Inosine + Orthophosphate (R01126, EC 3.1.3.5). Catalysed by 5'-nucleotidase: LMKG_02195.
* AMP => Adenosine. AMP + H2O <=> Adenosine + Orthophosphate (R00183, EC 3.1.3.5). Catalysed by 5'-nucleotidase: LMKG_02195.
* Inosine <=> Hypoxanthine. Inosine + Orthophosphate <=> Hypoxanthine + alpha-D-Ribose 1-phosphate (R01863, EC 2.4.2.1). Catalysed by purine-nucleoside phosphorylase: LMKG_00377; purine-nucleoside phosphorylase: LMKG_00481.
* D-Ribose 5-phosphate => 5-Phospho-alpha-D-ribose 1-diphosphate. ATP + D-Ribose 5-phosphate <=> AMP + 5-Phospho-alpha-D-ribose 1-diphosphate (R01049, EC 2.7.6.1). Catalysed by ribose-phosphate pyrophosphokinase: LMKG_02776, LMKG_01389.
* 1-(5'-Phosphoribosyl)-5-amino-4-imidazolecarboxamide <=> 5-Amino-4-imidazolecarboxyamide. 1-(5'-Phosphoribosyl)-5-amino-4-imidazolecarboxamide + Diphosphate <=> 5-Amino-4-imidazolecarboxyamide + 5-Phospho-alpha-D-ribose 1-diphosphate (R04378, EC 2.4.2.7). Catalysed by adenine phosphoribosyltransferase: LMKG_00687.
* Adenine => Hypoxanthine. Adenine + H2O <=> Hypoxanthine + Ammonia (R01244, EC 3.5.4.2). Catalysed by adenine deaminase: LMKG_02611.
* Hypoxanthine => IMP. IMP + Diphosphate <=> Hypoxanthine + 5-Phospho-alpha-D-ribose 1-diphosphate (R01132, EC 2.4.2.8). Catalysed by bifunctional protein TilS/HprT: LMKG_02754.
* Adenine <=> Deoxyadenosine. Deoxyadenosine + Orthophosphate <=> Adenine + 2-Deoxy-D-ribose 1-phosphate (R02557, EC 2.4.2.1). Catalysed by purine-nucleoside phosphorylase: LMKG_00377; purine-nucleoside phosphorylase: LMKG_00481.
* dAMP <=> dADP. ATP + dAMP <=> ADP + dADP (R01547, EC 2.7.4.3). Catalysed by adenylate kinase: LMKG_02894.
* dAMP <=> Deoxyadenosine. dAMP + H2O <=> Deoxyadenosine + Orthophosphate (R02088, EC 3.1.3.5). Catalysed by 5'-nucleotidase: LMKG_02195.
* Deoxyinosine <=> Hypoxanthine. Deoxyinosine + Orthophosphate <=> Hypoxanthine + 2-Deoxy-D-ribose 1-phosphate (R02748, EC 2.4.2.1). Catalysed by purine-nucleoside phosphorylase: LMKG_00377; purine-nucleoside phosphorylase: LMKG_00481.
* AMP <=> Adenine. AMP + Diphosphate <=> Adenine + 5-Phospho-alpha-D-ribose 1-diphosphate (R00190, EC 2.4.2.7). Catalysed by adenine phosphoribosyltransferase: LMKG_00687.
* Adenosine <=> Adenine. Adenosine + Orthophosphate <=> Adenine + alpha-D-Ribose 1-phosphate (R01561, EC 2.4.2.1). Catalysed by purine-nucleoside phosphorylase: LMKG_00377; purine-nucleoside phosphorylase: LMKG_00481.
* Xanthine => Xanthosine 5'-phosphate. Xanthosine 5'-phosphate + Diphosphate <=> Xanthine + 5-Phospho-alpha-D-ribose 1-diphosphate (R02142, EC 2.4.2.22, 2.4.2.8). Catalysed by xanthine phosphoribosyltransferase: LMKG_00451; bifunctional protein TilS/HprT: LMKG_02754.
* Xanthosine 5'-phosphate => Xanthosine. Xanthosine 5'-phosphate + H2O <=> Xanthosine + Orthophosphate (R02719, EC 3.1.3.5). Catalysed by 5'-nucleotidase: LMKG_02195.
* Xanthosine <=> Xanthine. Xanthosine + Orthophosphate <=> Xanthine + alpha-D-Ribose 1-phosphate (R02297, EC 2.4.2.1). Catalysed by purine-nucleoside phosphorylase: LMKG_00377; purine-nucleoside phosphorylase: LMKG_00481.
* Allantoate => (S)-Ureidoglycine. Allantoate + H2O <=> (S)-Ureidoglycine + Ammonia + CO2 (R02423, EC 3.5.3.9). Catalysed by allantoate deiminase: LMKG_01359.
* Carbamoyl phosphate => HCO3- + Ammonia. ATP + Ammonia + HCO3- <=> ADP + Carbamoyl phosphate + H2O (R00150, EC 2.7.2.2). Catalysed by carbamate kinase: LMKG_02290.
* ATP => dATP. ATP + Formate <=> dATP + CO2 + H2O (R11634, EC 1.1.98.6). Catalysed by ribonucleoside-triphosphate reductase (formate): LMKG_01643.
* Guanine => GMP. GMP + Diphosphate <=> Guanine + 5-Phospho-alpha-D-ribose 1-diphosphate (R01229, EC 2.4.2.22, 2.4.2.8). Catalysed by xanthine phosphoribosyltransferase: LMKG_00451; bifunctional protein TilS/HprT: LMKG_02754.
* dGTP => dGMP. dGTP + H2O <=> dGMP + Diphosphate (R01855, EC 3.6.1.-). Catalysed by XTP/dITP diphosphohydrolase: LMKG_03114.
* dGMP <=> Deoxyguanosine. dGMP + H2O <=> Deoxyguanosine + Orthophosphate (R01968, EC 3.1.3.5). Catalysed by 5'-nucleotidase: LMKG_02195.
* dGMP <=> dGDP. ATP + dGMP <=> ADP + dGDP (R02090, EC 2.7.4.8). Catalysed by guanylate kinase: LMKG_00511.
* N6-Succino-2-amino-2'-deoxyadenylate => dZMP. N6-Succino-2-amino-2'-deoxyadenylate <=> dZMP + Fumarate (R12851, EC 4.3.2.2). Catalysed by adenylosuccinate lyase: LMKG_02580.
* dZMP => dZDP. dZMP + ATP <=> dZDP + ADP (R12852, EC 2.7.4.8). Catalysed by guanylate kinase: LMKG_00511.
* dZDP => dZTP. dZDP + ATP <=> dZTP + ADP (R12853, EC 2.7.4.6). Catalysed by nucleoside-diphosphate kinase: LMKG_00405.
* Deoxyguanosine <=> Guanine. Deoxyguanosine + Orthophosphate <=> Guanine + 2-Deoxy-D-ribose 1-phosphate (R01969, EC 2.4.2.1). Catalysed by purine-nucleoside phosphorylase: LMKG_00377; purine-nucleoside phosphorylase: LMKG_00481.
* dGTP => Deoxyguanosine. dGTP + H2O <=> Deoxyguanosine + Triphosphate (R01856, EC 3.1.5.1). Catalysed by dGTPase: LMKG_03000.
* GTP => Guanosine 3'-diphosphate 5'-triphosphate. ATP + GTP <=> AMP + Guanosine 3'-diphosphate 5'-triphosphate (R00429, EC 2.7.6.5). Catalysed by GTP diphosphokinase / guanosine-3',5'-bis(diphosphate) 3'-diphosphatase: LMKG_00688; GTP pyrophosphokinase: LMKG_01958, LMKG_03163.
* Guanosine 3',5'-bis(diphosphate) <=> GDP. Guanosine 3',5'-bis(diphosphate) + H2O <=> GDP + Diphosphate (R00336, EC 3.1.7.2). Catalysed by GTP diphosphokinase / guanosine-3',5'-bis(diphosphate) 3'-diphosphatase: LMKG_00688.
* GTP => dGTP. GTP + Formate <=> dGTP + CO2 + H2O (R11633, EC 1.1.98.6). Catalysed by ribonucleoside-triphosphate reductase (formate): LMKG_01643.
* IDP <=> ITP. ATP + IDP <=> ADP + ITP (R00722, EC 2.7.4.6). Catalysed by nucleoside-diphosphate kinase: LMKG_00405.
* ITP => IMP. ITP + H2O <=> IMP + Diphosphate (R00720, EC 3.6.1.66). Catalysed by XTP/dITP diphosphohydrolase: LMKG_03114.
* ADP-ribose => D-Ribose 5-phosphate. ADP-ribose + H2O <=> AMP + D-Ribose 5-phosphate (R01054, EC 3.6.1.13, 3.6.1.-). Catalysed by ADP-ribose diphosphatase: LMKG_00364.
* alpha-D-Ribose 1-phosphate <=> D-Ribose 5-phosphate (R01057, EC 5.4.2.2, 5.4.2.7). Catalysed by phosphoglucomutase: LMKG_02563; phosphopentomutase: LMKG_00376.
* XTP => Xanthosine 5'-phosphate. XTP + H2O <=> Xanthosine 5'-phosphate + Diphosphate (R02720, EC 3.6.1.66). Catalysed by XTP/dITP diphosphohydrolase: LMKG_03114.
* dIDP <=> dITP. ATP + dIDP <=> ADP + dITP (R03530, EC 2.7.4.6). Catalysed by nucleoside-diphosphate kinase: LMKG_00405.
* dITP => 2'-Deoxyinosine 5'-phosphate. dITP + H2O <=> 2'-Deoxyinosine 5'-phosphate + Diphosphate (R03531, EC 3.6.1.66). Catalysed by XTP/dITP diphosphohydrolase: LMKG_03114.
* 2',3'-Cyclic AMP => 3'-AMP. 2',3'-Cyclic AMP + H2O <=> 3'-AMP (R03537, EC 3.1.4.16). Catalysed by 2',3'-cyclic-nucleotide 2'-phosphodiesterase: LMKG_00814.
* 2',3'-Cyclic GMP => Guanosine 3'-phosphate. 2',3'-Cyclic GMP + H2O <=> Guanosine 3'-phosphate (R05135, EC 3.1.4.16). Catalysed by 2',3'-cyclic-nucleotide 2'-phosphodiesterase: LMKG_00814.

Modules complete in this genome
* De novo purine biosynthesis, PRPP + glutamine => IMP (M00048)
* Adenine ribonucleotide biosynthesis, IMP => ADP,ATP (M00049)
* Guanine ribonucleotide biosynthesis, IMP => GDP,GTP (M00050)
* Deoxyribonucleotide biosynthesis, ADP/GDP/CDP/UDP => dATP/dGTP/dCTP/dUTP (M00053)
* PRPP biosynthesis, ribose-5P => PRPP (M00005)
